Transport, extracellular in an organism or community that the file does not name
Subsystem of SRR9219900.asm1 (Gibbons-Lab/2021_microbiome_course_data), a genome-scale metabolic model of an organism or community that the file does not name. It holds 63 reactions and 76 genes.
The model file names no subsystems; reactions are grouped by the subsystem or pathway that their identifiers have in BiGG, VMH, KEGG or MetaCyc, so a group may be only a fragment of its pathway.

1. 4 aminobutyrate reversible transport in via proton symport
   4-Aminobutanoate [extracellular space] + H+ [extracellular space] -> 4-Aminobutanoate [cytosol] + H+ [cytosol]
   Genes: k141_36_34

2. Acetaldehyde reversible transport
   Acetaldehyde [extracellular space] <-> Acetaldehyde [cytosol]
   Genes: none (spontaneous)

3. N-acetyl-D-mannosamine transport via PTS
   N-Acetyl-D-mannosamine [extracellular space] + Phosphoenolpyruvate [cytosol] -> N-Acetyl-D-mannosamine 6-phosphate [cytosol] + Pyruvate [cytosol]
   Genes: k141_40_46 or k141_49_2

4. Acetate transporter
   Acetate [extracellular space] -> Acetate [cytosol]
   Genes: k141_217_68

5. 2 oxoglutarate reversible transport via symport
   2-Oxoglutarate [extracellular space] + H+ [extracellular space] -> 2-Oxoglutarate [cytosol] + H+ [cytosol]
   Genes: k141_111_109 or k141_177_32 or k141_51_21

6. L alanine reversible transport via proton symport
   L-Alanine [extracellular space] + H+ [extracellular space] -> L-Alanine [cytosol] + H+ [cytosol]
   Genes: k141_193_80 or k141_217_65 or k141_93_118

7. Alanine-Sodium symporter
   L-Alanine [extracellular space] + Sodium [extracellular space] -> L-Alanine [cytosol] + Sodium [cytosol]
   Genes: k141_193_80 or k141_217_65 or k141_39_33

8. L arganine reversible transport via proton symport
   L-Arginine [extracellular space] + H+ [extracellular space] -> L-Arginine [cytosol] + H+ [cytosol]
   Genes: k141_34_2 or k141_38_112 or k141_93_118

9. ARGtiDF
   L-Arginine [extracellular space] <-> L-Arginine [cytosol]
   Genes: k141_39_33

10. Benzoate transport (diffusion)
   Benzoate [extracellular space] <-> Benzoate [cytosol]
   Genes: none (spontaneous)

11. Choline transport via proton symport
   Choline [extracellular space] + H+ [extracellular space] -> Choline [cytosol] + H+ [cytosol]
   Genes: k141_54_2 or k141_71_162

12. CO2 transporter via diffusion
   CO2 [extracellular space] <-> CO2 [cytosol]
   Genes: k141_57_38 (can also be spontaneous)

13. L cysteine reversible transport via proton symport
   L-Cysteine [extracellular space] + H+ [extracellular space] -> L-Cysteine [cytosol] + H+ [cytosol]
   Genes: k141_95_58

14. Cytidine transport in via sodium symport
   Cytidine [extracellular space] + Sodium [extracellular space] -> Cytidine [cytosol] + Sodium [cytosol]
   Genes: k141_44_106 or k141_93_110

15. Deoxyadenosine transport in via proton symport
   Deoxyadenosine [extracellular space] + H+ [extracellular space] -> Deoxyadenosine [cytosol] + H+ [cytosol]
   Genes: k141_44_106 or k141_93_110

16. Deoxycytidine transport in via proton symport
   Deoxycytidine [extracellular space] + H+ [extracellular space] -> Deoxycytidine [cytosol] + H+ [cytosol]
   Genes: k141_44_106 or k141_93_110 or k141_93_113

17. Deoxyguanosine transport in via proton symport
   Deoxyguanosine [extracellular space] + H+ [extracellular space] -> Deoxyguanosine [cytosol] + H+ [cytosol]
   Genes: k141_44_106

18. Deoxyinosine transport in via proton symport
   Deoxyinosine [extracellular space] + H+ [extracellular space] -> Deoxyinosine [cytosol] + H+ [cytosol]
   Genes: k141_44_106

19. Deoxyribose transport via ABC system
   ATP [cytosol] + Deoxyribose [extracellular space] + H2O [cytosol] -> ADP [cytosol] + Deoxyribose [cytosol] + H+ [cytosol] + Phosphate [cytosol]
   Genes: k141_101_2 and k141_101_3 and k141_101_4 and k141_101_5

20. Deoxyuridine transport in via proton symport
   Deoxyuridine [extracellular space] + H+ [extracellular space] -> Deoxyuridine [cytosol] + H+ [cytosol]
   Genes: k141_44_106 or k141_93_110

21. D lactate transport via proton symport
   H+ [extracellular space] + D-Lactate [extracellular space] -> H+ [cytosol] + D-Lactate [cytosol]
   Genes: k141_48_97

22. Ethanolamine transport via diffusion  extracellular
   Ethanolamine [extracellular space] <-> Ethanolamine [cytosol]
   Genes: k141_33_26

23. Iron  II  transport
   Fe2+ [extracellular space] -> Fe2+ [cytosol]
   Genes: k141_112_2 or k141_114_53 or k141_39_71 or k141_66_11

24. Formate transport via diffusion
   Formate [cytosol] -> Formate [extracellular space]
   Genes: k141_57_66

25. Fructose transport via PEP:Pyr PTS (f6p generating)
   D-Fructose [extracellular space] + Phosphoenolpyruvate [cytosol] -> D-Fructose 6-phosphate [cytosol] + Pyruvate [cytosol]
   Genes: k141_93_107 or (k141_114_18 and k141_114_19) or (k141_163_14 and k141_71_143) or (k141_162_82 and k141_162_83 and k141_162_84) or (k141_162_82 and k141_162_83 and k141_163_15) or (k141_162_84 and k141_163_12 and k141_93_107) or (k141_163_14 and k141_71_143 and k141_71_145)

26. Fumarate transport via proton symport (2 H)
   Fumarate [extracellular space] + 2 H+ [extracellular space] -> Fumarate [cytosol] + 2 H+ [cytosol]
   Genes: k141_194_69

27. D-glucose transport in via proton symport
   D-Glucose [extracellular space] + H+ [extracellular space] -> D-Glucose [cytosol] + H+ [cytosol]
   Genes: k141_168_85 or k141_198_24

28. L glutamine reversible transport via proton symport
   L-Glutamine [extracellular space] + H+ [extracellular space] -> L-Glutamine [cytosol] + H+ [cytosol]
   Genes: k141_93_118

29. Glyceraldehyde facilitated diffusion
   D-Glyceraldehyde [extracellular space] <-> D-Glyceraldehyde [cytosol]
   Genes: k141_114_41 or k141_57_38

30. Glycolate transport via proton symport, reversible
   Glycolate [extracellular space] + H+ [extracellular space] -> Glycolate [cytosol] + H+ [cytosol]
   Genes: k141_168_10 or k141_48_97

31. Glycerol transport via channel
   Glycerol [cytosol] <-> Glycerol [extracellular space]
   Genes: k141_114_41 or k141_57_38

32. Glycine reversible transport via proton symport
   Glycine [extracellular space] + H+ [extracellular space] -> Glycine [cytosol] + H+ [cytosol]
   Genes: k141_144_32 or k141_193_80 or k141_217_65 or k141_93_118

33. Glycine transport via sodium symport
   Glycine [extracellular space] + Sodium [extracellular space] -> Glycine [cytosol] + Sodium [cytosol]
   Genes: k141_217_65

34. Guanine transport
   Guanine [extracellular space] <-> Guanine [cytosol]
   Genes: k141_38_99

35. Guanine reversible transport via proton symport
   Guanine [extracellular space] + H+ [extracellular space] -> Guanine [cytosol] + H+ [cytosol]
   Genes: k141_168_119 or k141_168_70

36. H2O transport via diffusion
   H2O [extracellular space] <-> H2O [cytosol]
   Genes: k141_114_41 or k141_168_85 or k141_57_38 (can also be spontaneous)

37. Hypoxanthine reversible transport via proton symport
   H+ [extracellular space] + Hypoxanthine [extracellular space] -> H+ [cytosol] + Hypoxanthine [cytosol]
   Genes: k141_168_119 or k141_168_70

38. L lysine reversible transport via proton symport
   H+ [extracellular space] + L-Lysine [extracellular space] -> H+ [cytosol] + L-Lysine [cytosol]
   Genes: k141_93_118

39. LYStiDF
   L-Lysine [extracellular space] <-> L-Lysine [cytosol]
   Genes: k141_39_33 or k141_93_118

40. L lactate reversible transport via proton symport
   H+ [extracellular space] + L-Lactate [extracellular space] -> H+ [cytosol] + L-Lactate [cytosol]
   Genes: k141_168_10 or k141_48_97 or k141_79_19

41. Maltotetraose transport via ABC system, EC 3.6.3
   ATP [cytosol] + H2O [cytosol] + Maltotetraose [extracellular space] -> ADP [cytosol] + H+ [cytosol] + Maltotetraose [cytosol] + Phosphate [cytosol]
   Genes: k141_175_22 and k141_175_23 and k141_175_24

42. Maltose transport in via proton symport
   H+ [extracellular space] + Maltose [extracellular space] -> H+ [cytosol] + Maltose [cytosol]
   Genes: k141_27_91

43. Malate transport via proton symport (2 H)
   2 H+ [extracellular space] + L-Malate [extracellular space] -> 2 H+ [cytosol] + L-Malate [cytosol]
   Genes: k141_194_69

44. D mannose transport in via proton symport
   H+ [extracellular space] + D-Mannose [extracellular space] -> H+ [cytosol] + D-Mannose [cytosol]
   Genes: k141_162_92 or k141_175_21 or k141_27_91

45. Sodium transport (uniport)
   Sodium [extracellular space] -> Sodium [cytosol]
   Genes: k141_168_85 or k141_175_59

46. Sodium proton antiporter  HNA is 11
   H+ [extracellular space] + Sodium [cytosol] -> H+ [cytosol] + Sodium [extracellular space]
   Genes: k141_175_59 or k141_217_74 or k141_38_104 or k141_44_8

47. Ammonia reversible transport
   Ammonium [extracellular space] <-> Ammonium [cytosol]
   Genes: k141_114_41 or k141_38_78

48. Nmntp
   H+ [extracellular space] + NMN [extracellular space] -> H+ [cytosol] + NMN [cytosol]
   Genes: k141_51_2

49. Phosphate reversible transport via symport
   H+ [extracellular space] + Phosphate [extracellular space] -> H+ [cytosol] + Phosphate [cytosol]
   Genes: k141_180_8 or k141_48_77

50. Pantothenate reversible transport via proton symport
   H+ [extracellular space] + (R)-Pantothenate [extracellular space] -> H+ [cytosol] + (R)-Pantothenate [cytosol]
   Genes: k141_175_61

51. L proline reversible transport via proton symport
   H+ [extracellular space] + L-Proline [extracellular space] -> H+ [cytosol] + L-Proline [cytosol]
   Genes: k141_111_109 or k141_175_106 or k141_38_29 or k141_50_80 or k141_67_9

52. Na+/Proline-L symporter
   Sodium [extracellular space] + L-Proline [extracellular space] -> Sodium [cytosol] + L-Proline [cytosol]
   Genes: k141_50_80

53. Pyruvate transport in via proton symport
   H+ [extracellular space] + Pyruvate [extracellular space] -> H+ [cytosol] + Pyruvate [cytosol]
   Genes: k141_180_8

54. Succinate transport via proton symport
   H+ [extracellular space] + Succinate [extracellular space] -> H+ [cytosol] + Succinate [cytosol]
   Genes: k141_193_4 or k141_194_69 or k141_51_21

55. Thymidine transport in via sodium symport
   Sodium [extracellular space] + Thymidine [extracellular space] -> Sodium [cytosol] + Thymidine [cytosol]
   Genes: k141_44_106 or k141_93_110

56. Thymine reversible transport via facilated diffusion
   Thymine [extracellular space] <-> Thymine [cytosol]
   Genes: k141_38_99

57. Uracil transport via facilated diffusion
   Uracil [extracellular space] <-> Uracil [cytosol]
   Genes: k141_111_16 or k141_38_99

58. Urea transport via facilitate diffusion
   Urea [extracellular space] <-> Urea [cytosol]
   Genes: k141_114_41 or k141_168_85 or k141_57_38

59. Uridine transport in via proton symport
   H+ [extracellular space] + Uridine [extracellular space] -> H+ [cytosol] + Uridine [cytosol]
   Genes: k141_44_106 or k141_93_110 or k141_93_113

60. D xylose reversible transport
   D-Xylose [extracellular space] <-> D-Xylose [cytosol]
   Genes: k141_168_63 or (k141_163_6 and k141_71_143 and k141_71_145)

61. Ornithine transport via diffusion
   Ornithine [extracellular space] <-> Ornithine [cytosol]
   Genes: k141_39_33

62. Putrescine/ornithine antiporter
   Ornithine [cytosol] + Putrescine [extracellular space] <-> Ornithine [extracellular space] + Putrescine [cytosol]
   Genes: k141_193_7

63. Orntithine reversible transport in via proton symport
   H+ [extracellular space] + Ornithine [extracellular space] -> H+ [cytosol] + Ornithine [cytosol]
   Genes: k141_93_118

Genes: k141_36_34, k141_40_46, k141_49_2, k141_217_68, k141_111_109, k141_177_32, k141_51_21, k141_193_80, k141_217_65, k141_93_118, k141_39_33, k141_34_2, k141_38_112, k141_54_2, k141_71_162, k141_57_38, k141_95_58, k141_44_106, k141_93_110, k141_93_113, k141_101_2, k141_101_3, k141_101_4, k141_101_5, k141_48_97, k141_33_26, k141_112_2, k141_114_53, k141_39_71, k141_66_11, k141_57_66, k141_93_107, k141_114_18, k141_114_19, k141_163_14, k141_71_143, k141_162_82, k141_162_83, k141_162_84, k141_163_15, k141_163_12, k141_71_145, k141_194_69, k141_168_85, k141_198_24, k141_114_41, k141_168_10, k141_144_32, k141_38_99, k141_168_119, k141_168_70, k141_79_19, k141_175_22, k141_175_23, k141_175_24, k141_27_91, k141_162_92, k141_175_21, k141_175_59, k141_217_74, k141_38_104, k141_44_8, k141_38_78, k141_51_2, k141_180_8, k141_48_77, k141_175_61, k141_175_106, k141_38_29, k141_50_80, k141_67_9, k141_193_7, k141_193_4, k141_111_16, k141_168_63, k141_163_6